nicotine degradation I (pyridine pathway) in an organism or community that the file does not name
Subsystem of C_difficile_630 (cumbof/muODE), a genome-scale metabolic model of an organism or community that the file does not name. It holds 3 reactions and 2 genes.

1. beta-alanine:2-oxoglutarate aminotransferase, EC 2.6.1.19
   2-Oxoglutarate + beta-Alanine ⇌ L-Glutamate + 3-Oxopropanoate  (cytosol)
   Genes: NC_009089_1_2242

2. 4-Aminobutanoate:2-oxoglutarate aminotransferase, EC 2.6.1.19
   2-Oxoglutarate + GABA ⇌ L-Glutamate + 4-Oxobutanoate  (cytosol)
   Genes: NC_009089_1_2242

3. Succinate-semialdehyde:NADP+ oxidoreductase, EC 1.2.1.79
   H2O + NADP + 4-Oxobutanoate → 2 H+ + NADPH + Succinate  (cytosol)
   Genes: NC_009089_1_594

Genes: NC_009089_1_594, NC_009089_1_2242